One subsystem of AGORA2 Streptococcus pneumoniae GA43265, a genome-scale metabolic model of Streptococcus pneumoniae GA43265, version 2.01: 9 reactions and 12 genes.

reaction | equation | compartment | EC | gene rule | PMID
tRNA uracil 4-sulfurtransferase | Adenylyl-[ThiS protein] + S-sulfanylcysteine-[IscS protein] + NADPH ⇌ AMP + HS-[IscS protein] + NADP+ + Thiocarboxy-[ThiS protein] | cytosol | - | 760818.3.862_15.peg | -
thiazole phosphate synthesis | ATP + L-cysteine + 1-deoxy-D-xylulose 5-phosphate + L-tyrosine → 4-Hydroxy-benzyl alcohol + 4-Methyl-5-(2-phosphoethyl)-thiazole + L-alanine + AMP + CO2 + H2O + H+ + Diphosphate | cytosol | - | unknown gene and SPAR77_RS08465 and unknown genes | -
thiamine-phosphate diphosphorylase | 2-Methyl-4-amino-5-hydroxymethylpyrimidine diphosphate + 4-Methyl-5-(2-phosphoethyl)-thiazole + H+ → Diphosphate + Thiamin monophosphate | cytosol | 2.5.1.3 | SPAR77_RS06665 or SPAR77_RS06700 | -
Thiamine-phosphate diphosphorylase | 2-Methyl-4-amino-5-hydroxymethylpyrimidine diphosphate + 4-Methyl-5-[2-(phosphonooxy)ethyl]-1,3-thiazole-2-carboxylate + 2 H+ ⇌ CO2 + Diphosphate + Thiamin monophosphate | cytosol | - | 760818.3.697_5.peg or 760818.3.704_5.peg | -
Thiamin Pyrophosphokinase (Ec 2.7.6.2) | ATP + Thiamin → AMP + H+ + Thiamine diphosphate | cytosol | 2.7.6.2 | SPAR77_RS12620 | -
thiaminase | H2O + Thiamin → 4-Amino-5-hydroxymethyl-2-methylpyrimidine + 4-Methyl-5-(2-hydroxyethyl)-thiazole + H+ | cytosol | 3.5.99.2 | SPAR77_RS06685 | -
hydroxymethylpyrimidine kinase (ATP) | 4-Amino-5-hydroxymethyl-2-methylpyrimidine + ATP → 4-Amino-2-methyl-5-phosphomethylpyrimidine + ADP + H+ | cytosol | 2.7.1.49 | SPAR77_RS06705 | -
phosphomethylpyrimidine kinase | 4-Amino-2-methyl-5-phosphomethylpyrimidine + ATP → 2-Methyl-4-amino-5-hydroxymethylpyrimidine diphosphate + ADP | cytosol | 2.7.4.7 | 760818.3.705_18.peg | -
hydroxyethylthiazole kinase | 4-Methyl-5-(2-hydroxyethyl)-thiazole + ATP → 4-Methyl-5-(2-phosphoethyl)-thiazole + ADP + H+ | cytosol | 2.7.1.50 | SPAR77_RS06695 or SPAR77_RS06660 | -

Genes: SPAR77_RS06695, SPAR77_RS06660, SPAR77_RS06705, 760818.3.705_18.peg, 760818.3.862_15.peg, SPAR77_RS08465, SPAR77_RS12620, SPAR77_RS06685, SPAR77_RS06665, SPAR77_RS06700, 760818.3.697_5.peg, 760818.3.704_5.peg

Subsystem: Thiamine metabolism